Pathway: Biosynthesis of nucleotide sugars - Rhodomicrobium lacus
KEGG pathway rlac01250
Organism: Rhodomicrobium lacus (Prokaryotes > Bacteria > Alphaproteobacteria > Rhodomicrobium)
Derived from the reference map by orthology, which does not show that the pathway is active here.
Only part of this genome's gene assignments is listed here.
Class: Pathway map

[UDP-MurNAc biosynthesis, Fru-6P => UDP-MurNAc (module M00995, complete in this genome)]
(1) D-Fructose 6-phosphate => D-Glucosamine 6-phosphate. L-Glutamine + D-Fructose 6-phosphate <=> L-Glutamate + D-Glucosamine 6-phosphate (R00768, EC 2.6.1.16). Catalysed by glutamine---fructose-6-phosphate transaminase (isomerizing): glmS (QMO75_03530), QMO75_11460.
(2) D-Glucosamine 6-phosphate => alpha-D-Glucosamine 1-phosphate. alpha-D-Glucosamine 1-phosphate <=> D-Glucosamine 6-phosphate (R02060, EC 5.4.2.10). Catalysed by phosphoglucosamine mutase: glmM (QMO75_14815).
(3) alpha-D-Glucosamine 1-phosphate => N-Acetyl-alpha-D-glucosamine 1-phosphate. Acetyl-CoA + alpha-D-Glucosamine 1-phosphate <=> CoA + N-Acetyl-alpha-D-glucosamine 1-phosphate (R05332, EC 2.3.1.157). Catalysed by bifunctional UDP-N-acetylglucosamine pyrophosphorylase / glucosamine-1-phosphate N-acetyltransferase: glmU (QMO75_03520).
(4) N-Acetyl-alpha-D-glucosamine 1-phosphate => UDP-N-acetyl-alpha-D-glucosamine. UTP + N-Acetyl-alpha-D-glucosamine 1-phosphate <=> Diphosphate + UDP-N-acetyl-alpha-D-glucosamine (R00416, EC 2.7.7.23). Catalysed by bifunctional UDP-N-acetylglucosamine pyrophosphorylase / glucosamine-1-phosphate N-acetyltransferase: glmU.
(5) UDP-N-acetyl-alpha-D-glucosamine => UDP-N-acetyl-3-(1-carboxyvinyl)-D-glucosamine. Phosphoenolpyruvate + UDP-N-acetyl-alpha-D-glucosamine <=> UDP-N-acetyl-3-(1-carboxyvinyl)-D-glucosamine + Orthophosphate (R00660, EC 2.5.1.7). Catalysed by UDP-N-acetylglucosamine 1-carboxyvinyltransferase: murA (QMO75_05675).
(6) UDP-N-acetyl-3-(1-carboxyvinyl)-D-glucosamine => UDP-N-acetylmuramate. UDP-N-acetylmuramate + NAD+ <=> UDP-N-acetyl-3-(1-carboxyvinyl)-D-glucosamine + NADH + H+ (R03191, EC 1.3.1.98). Catalysed by UDP-N-acetylmuramate dehydrogenase: murB (QMO75_09835). Alternatively: UDP-N-acetylmuramate + NADP+ <=> UDP-N-acetyl-3-(1-carboxyvinyl)-D-glucosamine + NADPH + H+ (R03192, EC 1.3.1.98). Catalysed by UDP-N-acetylmuramate dehydrogenase: murB.

[dTDP-L-Rha biosynthesis, Glc-1P => dTDP-L-Rha (module M00793, complete in this genome)]
(1) D-Glucose 1-phosphate => dTDP-glucose. dTTP + D-Glucose 1-phosphate <=> Diphosphate + dTDP-glucose (R02328, EC 2.7.7.24). Catalysed by glucose-1-phosphate thymidylyltransferase: rfbA (QMO75_15210).
(2) dTDP-glucose => dTDP-4-oxo-6-deoxy-D-glucose. dTDP-glucose <=> dTDP-4-oxo-6-deoxy-D-glucose + H2O (R06513, EC 4.2.1.46). Catalysed by dTDP-glucose 4,6-dehydratase: rfbB (QMO75_15205).
(3) dTDP-4-oxo-6-deoxy-D-glucose <=> dTDP-4-dehydro-beta-L-rhamnose (R06514, EC 5.1.3.13). Catalysed by dTDP-4-dehydrorhamnose 3,5-epimerase: rfbC (QMO75_03800), rfbC (QMO75_15215).
(4) dTDP-4-dehydro-beta-L-rhamnose => dTDP-L-rhamnose. dTDP-L-rhamnose + NADP+ <=> dTDP-4-dehydro-beta-L-rhamnose + NADPH + H+ (R02777, EC 1.1.1.133). Catalysed by dTDP-4-dehydrorhamnose reductase: rfbD (QMO75_15220).

[UDP-Glc biosynthesis, Glc => UDP-Glc (module M00549, complete in this genome)]
(1) alpha-D-Glucose => alpha-D-Glucose 6-phosphate. ATP + alpha-D-Glucose <=> ADP + alpha-D-Glucose 6-phosphate (R01786, EC 2.7.1.2). Catalysed by glucokinase: QMO75_09380.
(2) alpha-D-Glucose 6-phosphate => D-Glucose 1-phosphate. D-Glucose 1-phosphate <=> alpha-D-Glucose 6-phosphate (R00959, EC 5.4.2.2). Catalysed by phosphoglucomutase: QMO75_08965; phosphomannomutase / phosphoglucomutase: QMO75_16690.
(3) D-Glucose 1-phosphate => UDP-glucose. UTP + D-Glucose 1-phosphate <=> Diphosphate + UDP-glucose (R00289, EC 2.7.7.9). Catalysed by UTP--glucose-1-phosphate uridylyltransferase: QMO75_03430.

[GDP-Man biosynthesis, Fru-6P => GDP-Man (module M01000, complete in this genome)]
(1) D-Fructose 6-phosphate <=> D-Mannose 6-phosphate. D-Mannose 6-phosphate <=> D-Fructose 6-phosphate (R00772, EC 5.3.1.8). Catalysed by mannose-1-phosphate guanylyltransferase / mannose-6-phosphate isomerase: QMO75_14020.
(2) D-Mannose 6-phosphate <=> D-Mannose 1-phosphate (R01818, EC 5.4.2.8). Catalysed by phosphomannomutase / phosphoglucomutase: QMO75_16690.
(3) D-Mannose 1-phosphate => GDP-mannose. GTP + D-Mannose 1-phosphate <=> Diphosphate + GDP-mannose (R00885, EC 2.7.7.13). Catalysed by mannose-1-phosphate guanylyltransferase / mannose-6-phosphate isomerase: QMO75_14020.

[GDP-L-Fuc biosynthesis, GDP-Man => GDP-L-Fuc (module M01016, complete in this genome)]
(1) GDP-mannose => GDP-4-dehydro-6-deoxy-D-mannose. GDP-mannose <=> GDP-4-dehydro-6-deoxy-D-mannose + H2O (R00888, EC 4.2.1.47). Catalysed by GDPmannose 4,6-dehydratase: gmd (QMO75_02930).
(2) GDP-4-dehydro-6-deoxy-D-mannose => GDP-L-fucose. GDP-L-fucose + NADP+ <=> GDP-4-dehydro-6-deoxy-D-mannose + NADPH + H+ (R05692, EC 1.1.1.271). Catalysed by GDP-L-fucose synthase: QMO75_02925.

[UDP-GlcA/GalA biosynthesis, UDP-Glc => UDP-GlcA => UDP-GalA (module M00999, complete in this genome)]
(1) UDP-glucose => UDP-glucuronate. UDP-glucose + H2O + 2 NAD+ <=> UDP-glucuronate + 2 NADH + 2 H+ (R00286, EC 1.1.1.22). Catalysed by UDPglucose 6-dehydrogenase: QMO75_09600.
(2) UDP-glucuronate <=> UDP-D-galacturonate (R01385, EC 5.1.3.6). Catalysed by UDP-glucuronate 4-epimerase: QMO75_01085.

[CMP-KDO biosynthesis, ribulose-5P => CMP-KDO (module M00063, partly present)]
(1) D-Ribulose 5-phosphate => D-Arabinose 5-phosphate. D-Arabinose 5-phosphate <=> D-Ribulose 5-phosphate (R01530, EC 5.3.1.13). Catalysed by arabinose-5-phosphate isomerase: QMO75_01990.
(2) D-Arabinose 5-phosphate => 3-Deoxy-D-manno-octulosonate 8-phosphate. 3-Deoxy-D-manno-octulosonate 8-phosphate + Orthophosphate <=> Phosphoenolpyruvate + D-Arabinose 5-phosphate + H2O (R03254, EC 2.5.1.55). Catalysed by 2-dehydro-3-deoxyphosphooctonate aldolase (KDO 8-P synthase): kdsA (QMO75_01045).
(3) 3-Deoxy-D-manno-octulosonate 8-phosphate => 3-Deoxy-D-manno-octulosonate. Reaction R03350.
(4) 3-Deoxy-D-manno-octulosonate => CMP-3-deoxy-D-manno-octulosonate. CTP + 3-Deoxy-D-manno-octulosonate <=> Diphosphate + CMP-3-deoxy-D-manno-octulosonate (R03351, EC 2.7.7.38). Catalysed by 3-deoxy-manno-octulosonate cytidylyltransferase (CMP-KDO synthetase): kdsB (QMO75_11135).

[UDP-MurNAc biosynthesis, anhMurNAc => UDP-MurNAc (module M00996, partly present)]
(1) 1,6-Anhydro-N-acetyl-beta-muramate => N-Acetylmuramic acid 6-phosphate. ATP + 1,6-Anhydro-N-acetyl-beta-muramate + H2O <=> ADP + N-Acetylmuramic acid 6-phosphate (R12755, EC 2.7.1.170). Catalysed by anhydro-N-acetylmuramic acid kinase: QMO75_06915.
(2) N-Acetylmuramic acid 6-phosphate => N-Acetylmuramate. Reaction R11785.
(3) N-Acetylmuramate => N-Acetylmuramic acid alpha-1-phosphate. N-Acetylmuramate + ATP <=> N-Acetylmuramic acid alpha-1-phosphate + ADP (R11024, EC 2.7.1.221). Catalysed by N-acetylmuramate 1-kinase: tsaE (QMO75_15735).
(4) N-Acetylmuramic acid alpha-1-phosphate => UDP-N-acetylmuramate. N-Acetylmuramic acid alpha-1-phosphate + UTP <=> UDP-N-acetylmuramate + Diphosphate (R11025, EC 2.7.7.99). Catalysed by N-acetyl-alpha-D-muramate 1-phosphate uridylyltransferase: QMO75_01265.

[Further reactions]
D-Glucose 1-phosphate => CDP-glucose. CTP + D-Glucose 1-phosphate <=> Diphosphate + CDP-glucose (R00956, EC 2.7.7.33). Catalysed by glucose-1-phosphate cytidylyltransferase: QMO75_03790.
D-Glucose 1-phosphate => ADP-glucose. ATP + D-Glucose 1-phosphate <=> Diphosphate + ADP-glucose (R00948, EC 2.7.7.27). Catalysed by glucose-1-phosphate adenylyltransferase: glgC (QMO75_08545).
alpha-D-Glucose 6-phosphate <=> D-Fructose 6-phosphate (R13199, EC 5.3.1.9). Catalysed by glucose-6-phosphate isomerase: QMO75_11430.
N-Acetyl-D-glucosamine => N-Acetyl-alpha-D-glucosamine 1-phosphate. N-Acetyl-D-glucosamine + ATP <=> N-Acetyl-alpha-D-glucosamine 1-phosphate + ADP (R08968, EC 2.7.1.162, 2.7.1.-). Catalysed by N-acetylmuramate 1-kinase: tsaE.
D-Fructose => D-Fructose 6-phosphate. ATP + D-Fructose <=> ADP + D-Fructose 6-phosphate (R00760, EC 2.7.1.4). Catalysed by fructokinase: QMO75_05710.

[Modules complete in this genome]
UDP-Glc biosynthesis, Glc => UDP-Glc (M00549)
dTDP-L-Rha biosynthesis, Glc-1P => dTDP-L-Rha (M00793)
UDP-GlcNAc biosynthesis, prokaryotes, Fru-6P => UDP-GlcNAc (M00909)
UDP-MurNAc biosynthesis, Fru-6P => UDP-MurNAc (M00995)
GDP-L-Fuc biosynthesis, GDP-Man => GDP-L-Fuc (M01016)
UDP-GlcA/GalA biosynthesis, UDP-Glc => UDP-GlcA => UDP-GalA (M00999)
GDP-Man biosynthesis, Fru-6P => GDP-Man (M01000)
